Cardiolipin Biosynthesis CL(i-14:0/i-15:0/18:2(9Z,11Z)/i-24:0) (SMP0062637, PW063592)

Organism: Homo sapiens
Category: Disease

Summary:
Cardiolipin (CL) is an important component of the inner mitochondrial membrane where it constitutes about 20% of the total lipid composition. It is essential for the optimal function of numerous enzymes that are involved in mitochondrial energy metabolism. (Wikipedia) Cardiolipin biosynthesis occurs mainly in the mitochondria, but there also exists an alternative synthesis route for CDP-diacylglycerol that takes place in the endoplasmic reticulum. This second route may supplement this pathway. All membrane-localized enzymes are coloured dark green in the image. First, dihydroxyacetone phosphate (or glycerone phosphate) from glycolysis is used by the cytosolic enzyme glycerol-3-phosphate dehydrogenase [NAD(+)] to synthesize sn-glycerol 3-phosphate. Second, the mitochondrial outer membrane enzyme glycerol-3-phosphate acyltransferase esterifies an acyl-group to the sn-1 position of sn-glycerol 3-phosphate to form 1-acyl-sn-glycerol 3-phosphate (lysophosphatidic acid or LPA). Third, the enzyme 1-acyl-sn-glycerol-3-phosphate acyltransferase converts LPA into phosphatidic acid (PA or 1,2-diacyl-sn-glycerol 3-phosphate) by esterifying an acyl-group to the sn-2 position of the glycerol backbone. PA is then transferred to the inner mitochondrial membrane to continue cardiolipin synthesis. Fourth, magnesium-dependent phosphatidate cytidylyltransferase catalyzes the conversion of PA into CDP-diacylglycerol. Fifth, CDP-diacylglycerol--glycerol-3-phosphate 3-phosphatidyltransferase synthesizes phosphatidylglycerophosphate (PGP). Sixth, phosphatidylglycerophosphatase and protein-tyrosine phosphatase dephosphorylates PGP to form phosphatidylglycerol (PG). Last, cardiolipin synthase catalyzes the synthesis of cardiolipin by transferring a phosphatidyl group from a second CDP-diacylglycerol to PG. It requires a divalent metal cation cofactor. Newly synthesized cardiolipins undergo remodeling, a process carried out by the enzyme tafazzin. A mutated tafazzin gene disrupts this post-synthetic remodeling and causes Barth syndrome (BTHS), an X-linked human disease (PMID: 16973164). BTHS patients seem to lack acyl specificity and consequently, many potential cardiolipin species can exist (PMID: 16226238).

Reactions:
1. NADH + Dihydroxyacetone phosphate + Hydrogen Ion => NAD + Glycerol 3-phosphate; catalyst: Glycerol-3-phosphate dehydrogenase [NAD(+)], cytoplasmic (GPD1)
2. Isotetradecanoyl-CoA + Glycerol 3-phosphate => Coenzyme A + LPA(i-14:0/0:0); catalyst: Glycerol-3-phosphate acyltransferase 1, mitochondrial (GPAM)
3. LPA(i-14:0/0:0) + Isopentadecanoyl-CoA => Coenzyme A + PA(i-14:0/i-15:0); catalyst: 1-acyl-sn-glycerol-3-phosphate acyltransferase epsilon (AGPAT5)
4. Cytidine triphosphate + PA(i-14:0/i-15:0) => CDP-DG(i-14:0/i-15:0) + Pyrophosphate; catalyst: Phosphatidate cytidylyltransferase 2 (CDS2); EC 2.7.7.41
5. CDP-DG(i-14:0/i-15:0) + Glycerol 3-phosphate => PGP(i-14:0/i-15:0) + Cytidine monophosphate; catalyst: CDP-diacylglycerol--glycerol-3-phosphate 3-phosphatidyltransferase, mitochondrial (PGS1); EC 2.7.8.5
6. PGP(i-14:0/i-15:0) + Water => PG(i-14:0/i-15:0) + Phosphate; catalyst: Phosphatidylglycerophosphatase and protein-tyrosine phosphatase 1 (PTPMT1)
7. CDP-DG(18:2(9Z,11Z)/i-24:0) + PG(i-14:0/i-15:0) => Cytidine monophosphate + CL(i-14:0/i-15:0/18:2(9Z,11Z)/i-24:0); catalyst: Cardiolipin synthase (CRLS1)

Linked pathways:
Glycolysis via Dihydroxyacetone phosphate

Proteins:
Phosphatidate cytidylyltransferase 2 (CDS2, O95674); Cardiolipin synthase (CRLS1, Q9UJA2); CDP-diacylglycerol--glycerol-3-phosphate 3-phosphatidyltransferase, mitochondrial (PGS1, Q32NB8); Glycerol-3-phosphate acyltransferase 1, mitochondrial (GPAM, Q9HCL2); Glycerol-3-phosphate dehydrogenase [NAD(+)], cytoplasmic (GPD1, P21695); Phosphatidylglycerophosphatase and protein-tyrosine phosphatase 1 (PTPMT1, Q8WUK0); 1-acyl-sn-glycerol-3-phosphate acyltransferase epsilon (AGPAT5, Q9NUQ2)

Metabolites:
CDP-DG(18:2(9Z,11Z)/i-24:0); CDP-DG(i-14:0/i-15:0); CL(i-14:0/i-15:0/18:2(9Z,11Z)/i-24:0); Coenzyme A; Cytidine monophosphate; Cytidine triphosphate; Dihydroxyacetone phosphate; Glycerol 3-phosphate; Hydrogen Ion; Isopentadecanoyl-CoA; Isotetradecanoyl-CoA; LPA(i-14:0/0:0); NAD; NADH; PA(i-14:0/i-15:0); PG(i-14:0/i-15:0); PGP(i-14:0/i-15:0); Phosphate; Pyrophosphate; Water

References:
PMID 16678169, PMID 21173190, PMID 22409430, PMID 18238778, PMID 16460752, PMID 24549054, PMID 7772607, PMID 14702039, PMID 17974005